Pathway: alpha-Linolenic acid metabolism - Herbaspirillum seropedicae Z67
KEGG pathway hsz00592
Organism: Herbaspirillum seropedicae Z67 (Prokaryotes > Bacteria > Betaproteobacteria > Herbaspirillum)
The steps and any description are KEGG's general ones. This genome's genes are matched to them by orthology.
Class: Metabolism > Lipid metabolism

[Reactions]
* 3-Oxo-OPC8-CoA => OPC6-CoA. OPC6-CoA + Acetyl-CoA <=> CoA + 3-Oxo-OPC8-CoA (R07891, EC 2.3.1.16). Catalysed by acetyl-CoA acyltransferase: ACP92_01265.
* 3-Oxo-OPC6-CoA => OPC4-CoA. OPC4-CoA + Acetyl-CoA <=> CoA + 3-Oxo-OPC6-CoA (R07895, EC 2.3.1.16). Catalysed by acetyl-CoA acyltransferase: ACP92_01265.
* 3-Oxo-OPC4-CoA => (+)-7-Isojasmonic acid CoA. (+)-7-Isojasmonic acid CoA + Acetyl-CoA <=> CoA + 3-Oxo-OPC4-CoA (R07899, EC 2.3.1.16). Catalysed by acetyl-CoA acyltransferase: ACP92_01265.
